One subsystem of Path2Models BMID000000140634, a genome-scale metabolic model of Rickettsia rickettsii str. Hauke: 5 reactions and 2 genes.
The model assigns no subsystems; reactions are grouped by the KEGG pathway of their KEGG reaction, so a group may be only a fragment of its pathway. Arrows are two-way because the pipeline did not curate directions.

reaction | equation | compartment | EC | gene rule | PMID
Succinate-semialdehyde:NAD+ oxidoreductase | 2 H(+) + NADH(2-) + succinate(2-) ⇌ 4-oxobutanoate + H2O + NAD(+) | intracellular | 1.2.1.16, 1.2.1.24 | RPM_03480 | -
Succinate-semialdehyde:NADP+ oxidoreductase | 2 H(+) + succinate(2-) + NADPH ⇌ 4-oxobutanoate + H2O + NADP(+) | intracellular | 1.2.1.16, 1.2.1.79 | RPM_03480 | -
L-tyrosine:2-oxoglutarate aminotransferase | 2-oxoglutarate + L-tyrosine zwitterion ⇌ 3-(4-hydroxyphenyl)pyruvate + L-glutamate | intracellular | 2.6.1.1, 2.6.1.5, 2.6.1.57, 2.6.1.9 | RPM_00700 | -
L-Tyrosine:oxygen oxidoreductase (deaminating) | H(+) + H2O + dioxygen + L-tyrosine zwitterion ⇌ H(+) + NH4(+) + 3-(4-hydroxyphenyl)pyruvate + hydrogen peroxide | intracellular | 1.4.3.2 | RPM_00700 | -
L-tyrosine:pyruvate aminotransferase | pyruvate + L-tyrosine zwitterion ⇌ 3-(4-hydroxyphenyl)pyruvate + L-alanine zwitterion | intracellular | 2.6.1.58 | RPM_00700 | -

Subsystem: Tyrosine metabolism